One subsystem of EMBL GEMs Nesterenkonia massiliensis NP1, a genome-scale metabolic model of Nesterenkonia massiliensis NP1: 3 reactions and 3 genes.
The model file names no subsystems; reactions are grouped by the subsystem or pathway that their identifiers have in BiGG, VMH, KEGG or MetaCyc, so a group may be only a fragment of its pathway.

1. Adenylate kinase (Inorganic triphosphate), EC 2.7.4.3
   AMP + Inorganic triphosphate ⇌ ADP + Diphosphate  (cytosol)
   Genes: WP_044493907.1

2. CTP synthase  NH3, EC 6.3.4.2
   ATP + Ammonium + UTP → ADP + CTP + 2 H+ + Phosphate  (cytosol)
   Genes: WP_044496501.1

3. 5-Methylcytosine aminohydrolase, EC 3.5.4.1
   H+ + H2O + 5-Methylcytosine ⇌ Ammonium + Thymine  (cytosol)
   Genes: WP_044493577.1

Genes: WP_044493907.1, WP_044496501.1, WP_044493577.1

Subsystem: Nucleotide Metabolism